EMBL GEMs Corynebacterium ammoniagenes DSM 20306 DSM 20306 9 6: Polyprenyl Metabolism
Organism: Corynebacterium ammoniagenes DSM 20306 DSM 20306 9 6
4 reactions and 1 gene.
The model file names no subsystems; reactions are grouped by the subsystem or pathway that their identifiers have in BiGG, VMH, KEGG or MetaCyc, so a group may be only a fragment of its pathway.

1. DCPDPS
   Farnesyl diphosphate + 7 Isopentenyl diphosphate => 7 Diphosphate + (E,E,E,E,E,E,E,Z,Z) Decaprenyl diphosphate  (cytosol)

2. UDPDPS2
   Isopentenyl diphosphate + (E,E,E,E,E,E,E,Z,Z) Decaprenyl diphosphate => Diphosphate + Undecaprenyl diphosphate  (cytosol)
   Genes: WP_075761520.1

3. Decaprenyl synthase (DPPS), EC 2.5.1.91
   Farnesyl diphosphate + 7 Isopentenyl diphosphate => 7 Diphosphate + All trans Decaprenyl diphosphate  (cytosol)

4. Undecaprenyl-diphosphate synthase (UDPDPS)
   Isopentenyl diphosphate + All trans Decaprenyl diphosphate => Diphosphate + Undecaprenyl diphosphate  (cytosol)
   Genes: WP_075761520.1